Valine, leucine and isoleucine biosynthesis in an organism or community that the file does not name
Subsystem of bin20_SPAdes_re-assembly_contigs.fa_assembly.RAST.mdl (vicru93/Community-scale-metabolic-modelling-in-AD), a genome-scale metabolic model of an organism or community that the file does not name. It holds 3 reactions.
The model file names no subsystems; reactions are grouped by the subsystem or pathway that their identifiers have in BiGG, VMH, KEGG or MetaCyc, so a group may be only a fragment of its pathway.

1. 2-Oxo-4-methyl-3-carboxypentanoate decarboxylation
   H+ + 2-isopropyl-3-oxosuccinate -> CO2 + 4MOP  (cytosol)
   Rhea 25081, 25079; KEGG R01652; MetaNetX MNXR102180

2. L-Valine:pyruvate aminotransferase, EC 2.6.1.66
   Pyruvate + L-Valine -> L-Alanine + 3-Methyl-2-oxobutanoate  (cytosol)
   Rhea 22915; KEGG R01215; MetaNetX MNXR105217

3. acetyl-CoA:3-methyl-2-oxobutanoate C-acetyltransferase (thioester-hydrolysing, carboxymethyl-forming), EC 4.1.3.12, 2.3.3.13
   H2O + Acetyl-CoA + 3-Methyl-2-oxobutanoate -> 2-Isopropylmalate + CoA + H+  (cytosol)
   Rhea 21527, 21525; KEGG R01213; MetaNetX MNXR100879, MNXR132738